One subsystem of Gemmata_massiliana (AuReMe/HoloInteract), a genome-scale metabolic model of Gemmata massiliana: 4 reactions and 2 genes.

1. bifunctional folylpolyglutamate synthase/dihydrofolate synthase
   a tetrahydrofolate + L-glutamate + ATP => a tetrahydrofolate + ADP + phosphate  (cytosol)
   Genes: SOIL9_RS04060

2. serine hydroxymethyltransferase
   L-serine + a tetrahydrofolate <=> glycine + a 5,10-methylenetetrahydrofolate + H2O  (cytosol)
   Genes: SOIL9_RS29505

3. bifunctional folylpolyglutamate synthase/dihydrofolate synthase
   a 5,10-methylenetetrahydrofolate + L-glutamate + ATP => a 5,10-methylenetetrahydrofolate + ADP + phosphate  (cytosol)
   Genes: SOIL9_RS04060

4. bifunctional folylpolyglutamate synthase/dihydrofolate synthase
   an N10-formyltetrahydrofolate + L-glutamate + ATP => an N10-formyltetrahydrofolate + ADP + phosphate  (cytosol)
   Genes: SOIL9_RS04060

Genes: SOIL9_RS04060, SOIL9_RS29505

Subsystem: folate polyglutamylation